Organism: Saccharomyces cerevisiae
Category: Metabolic

## Summary
The biosynthesis of cardiolipin (CL) begins in the endoplasmic reticulum. Glycerone phosphate interacts with an NADPH resulting in the release of NADP and glycerol 3-phosphate. Glycerol 3-phosphate reacts with glycerol-3-phosphate O-acyltransferase resulting in the release of 1-acyl-sn-glycerol 3-phosphate (lysophosphatidic acid or LysoPA). The resulting compound reacts with an acyl-CoA via lysophosphatidate acyltransferase, resulting in the release of a phosphatidic acid (PA or 1,2-diacyl-sn-glycerol 3-phosphate). Phosphatidic acid is transported to the mitochondrial outer membrane. Once in, it gets transported into the mitochondrial inner membrane. The phosphatidic acid reacts with cytidine triphosphate through a phosphatidate cytidyltransferase resulting in the release of a CDP-diacylglycerol (CDP-DG). The resulting compound reacts with a glycerol 3-phosphate through a CDP-diacylglycerol-glycerol-3-phosphate 3-phosphatidyltransferase resulting in the release of cytidine monophosphate and phosphatidylglycerophosphate (PGP). PGP reacts with phosphatidylglycerophosphatase GEP4 resulting in the release of phosphatidylglycerol (PG). PG reacts with a CDP-DG through a cardiolipin synthase resulting in the release of CL and cytidine monophosphate. Cardiolipin remodelling begins with the removal of an acyl chain to form 1-monolysocardiolipin (1-MLCL) via the lipase Cld1p. This is followed by the enzyme Taz1p transferring an acyl chain from a phospholipid (e.g. phosphatidylcholine) to reform cardiolipin.

## Proteins
Glycerol-3-phosphate O-acyltransferase 2 (GPT2, P36148); Glycerol-3-phosphate O-acyltransferase 1 (SCT1, P32784); acyl-CoA:lyso-phospholipid acyltransferase (ALE1, Q08548); Probable 1-acyl-sn-glycerol-3-phosphate acyltransferase (SLC1, P33333); Lipase 4 (TGL4, P36165); Lysophosphatidic acid:oleoyl-CoA acyltransferase 1 (LOA1, Q06508); Lipase 5 (TGL5, Q12043); CDP-diacylglycerol--glycerol-3-phosphate 3-phosphatidyltransferase (PGS1, P25578); Phosphatidate cytidylyltransferase, mitochondrial (TAM41, P53230); Phosphatidylglycerophosphatase GEP4, mitochondrial (GEP4, P38812); Protein UPS1, mitochondrial (UPS1, Q05776); Mitochondrial distribution and morphology protein 34 (MDM34, P53083); Phosphatidate cytidylyltransferase (CDS1, P38221); Mitochondrial distribution and morphology protein 35 (MDM35, O60200); Maintenance of mitochondrial morphology protein 1 (MMM1, P41800); Mitochondrial distribution and morphology protein 10 (MDM10, P18409); Mitochondrial distribution and morphology protein 12 (MDM12, Q92328); Cardiolipin synthase (CMP-forming) (CRD1, Q07560); lipase Cldp1 (CENPK1137D_3078, N1P9W4); transacylase Taz1p (CENPK1137D_1833, N1NWI7)

## Metabolites
(2E)-Hexadecenoyl-CoA; 1-MLCL(0:0/16:0/16:0/16:0); 1-palmitoylglycerol 3-phosphate; 2-MLCL(16:0/16:0/16:0/0:0); CDP-DG(12:0/12:0); CDP-DG(23:1(9Z)/25:0); CL(12:0/12:0/23:1(9Z)/25:0); Coenzyme A; Cytidine monophosphate; Cytidine triphosphate; Glycerol 3-phosphate; Glycerone phosphate; Hydrogen Ion; NADP; NADPH; PA(12:0/12:0); PG(12:0/12:0); PGP(12:0/12:0); Palmityl-CoA; Phosphate; Pyrophosphate; Water

## Reactions and transport
1. Hydrogen Ion + Glycerone phosphate + NADPH => NADP + Glycerol 3-phosphate
2. (2E)-Hexadecenoyl-CoA + Glycerol 3-phosphate => Coenzyme A + 1-palmitoylglycerol 3-phosphate; catalysed by Glycerol-3-phosphate O-acyltransferase (GPT2, SCT1)
3. Palmityl-CoA + 1-palmitoylglycerol 3-phosphate => Coenzyme A + PA(12:0/12:0); catalysed by oleoyl-CoA: lysophosphatidate acyltransferase (LOA1, ALE1, TGL4, SLC1, TGL5)
4. Transport: PA(12:0/12:0) [Endoplasmic Reticulum] => PA(12:0/12:0) [Mitochondrial Outer Membrane]; transporter: ERMES COMPLEX (MMM1, MDM12, MDM10, MDM34)
5. Transport: PA(12:0/12:0) [Mitochondrial Outer Membrane] => PA(12:0/12:0) [Inner Membrane]; transporter: Ups1/Mdm35p heterodimer (UPS1, MDM35)
6. Cytidine triphosphate + Hydrogen Ion + PA(12:0/12:0) => CDP-DG(12:0/12:0) + Pyrophosphate; catalysed by Phosphatidate cytidylyltransferase (CDS1, TAM41); EC 2.7.7.41
7. CDP-DG(12:0/12:0) + Glycerol 3-phosphate => Cytidine monophosphate + PGP(12:0/12:0) + Hydrogen Ion; catalysed by CDP-diacylglycerol--glycerol-3-phosphate 3-phosphatidyltransferase (PGS1); EC 2.7.8.5
8. Water + PGP(12:0/12:0) => PG(12:0/12:0) + Phosphate; catalysed by Phosphatidylglycerophosphatase GEP4, mitochondrial (GEP4); EC 3.1.3.27
9. PG(12:0/12:0) + CDP-DG(23:1(9Z)/25:0) => Cytidine monophosphate + CL(12:0/12:0/23:1(9Z)/25:0) + Hydrogen Ion; catalysed by Cardiolipin synthase (CMP-forming) (CRD1); EC 2.7.8.41
10. CL(12:0/12:0/23:1(9Z)/25:0) => CL(12:0/12:0/23:1(9Z)/25:0) (the change is not specified)
11. CL(12:0/12:0/23:1(9Z)/25:0) => 1-MLCL(0:0/16:0/16:0/16:0); catalysed by lipase Cldp1 (CENPK1137D_3078)
12. 1-MLCL(0:0/16:0/16:0/16:0) => 2-MLCL(16:0/16:0/16:0/0:0)
13. 2-MLCL(16:0/16:0/16:0/0:0) => 2-MLCL(16:0/16:0/16:0/0:0) (the change is not specified)
14. 2-MLCL(16:0/16:0/16:0/0:0) => CL(12:0/12:0/23:1(9Z)/25:0); catalysed by transacylase Taz1p (CENPK1137D_1833)

Pathway: Cardiolipin Biosynthesis CL(12:0/12:0/23:1(9Z)/25:0) (SMP0005315, PW006113)